Organism: Homo sapiens

## Associated metabolites
PA(22:6(4Z,7Z,10Z,12E,16Z,19Z)-OH(14)/17:0); PA(22:6(4Z,7Z,10Z,12E,16Z,19Z)-OH(14)/18:0); PA(22:6(4Z,7Z,10Z,12E,16Z,19Z)-OH(14)/18:1(11Z)); PA(22:6(4Z,7Z,10Z,12E,16Z,19Z)-OH(14)/18:1(9Z)); PA(22:6(4Z,7Z,10Z,12E,16Z,19Z)-OH(14)/18:2(9Z,11Z)); PA(22:6(4Z,7Z,10Z,12E,16Z,19Z)-OH(14)/18:2(9Z,12Z)); PA(22:6(4Z,7Z,10Z,12E,16Z,19Z)-OH(14)/18:3(6Z,9Z,12Z)); PA(22:6(4Z,7Z,10Z,12E,16Z,19Z)-OH(14)/18:3(9Z,12Z,15Z)); PA(22:6(4Z,7Z,10Z,12E,16Z,19Z)-OH(14)/18:4(6Z,9Z,12Z,15Z)); PA(22:6(4Z,7Z,10Z,12E,16Z,19Z)-OH(14)/19:0); PA(22:6(4Z,7Z,10Z,12E,16Z,19Z)-OH(14)/19:2(10Z,13Z)); PA(22:6(4Z,7Z,10Z,12E,16Z,19Z)-OH(14)/20:0); PA(22:6(4Z,7Z,10Z,12E,16Z,19Z)-OH(14)/20:1(11Z)); PA(22:6(4Z,7Z,10Z,12E,16Z,19Z)-OH(14)/20:3(5Z,8Z,11Z)); PA(22:6(4Z,7Z,10Z,12E,16Z,19Z)-OH(14)/20:3(8Z,11Z,14Z)); PA(22:6(4Z,7Z,10Z,12E,16Z,19Z)-OH(14)/20:4(5Z,8Z,11Z,14Z)); PA(22:6(4Z,7Z,10Z,12E,16Z,19Z)-OH(14)/20:4(8Z,11Z,14Z,17Z)); PA(22:6(4Z,7Z,10Z,12E,16Z,19Z)-OH(14)/20:5(5Z,8Z,11Z,14Z,17Z)); PA(22:6(4Z,7Z,10Z,12E,16Z,19Z)-OH(14)/21:0); PA(22:6(4Z,7Z,10Z,12E,16Z,19Z)-OH(14)/22:0); PA(22:6(4Z,7Z,10Z,12E,16Z,19Z)-OH(14)/22:1(13Z)); PA(22:6(4Z,7Z,10Z,12E,16Z,19Z)-OH(14)/22:2(13Z,16Z)); PA(22:6(4Z,7Z,10Z,12E,16Z,19Z)-OH(14)/22:4(7Z,10Z,13Z,16Z)); PA(22:6(4Z,7Z,10Z,12E,16Z,19Z)-OH(14)/22:5(4Z,7Z,10Z,13Z,16Z)); PA(22:6(4Z,7Z,10Z,12E,16Z,19Z)-OH(14)/22:5(7Z,10Z,13Z,16Z,19Z)); PA(22:6(4Z,7Z,10Z,12E,16Z,19Z)-OH(14)/22:6(4Z,7Z,10Z,13Z,16Z,19Z)); PA(22:6(4Z,7Z,10Z,12E,16Z,19Z)-OH(14)/24:0); PA(22:6(4Z,7Z,10Z,12E,16Z,19Z)-OH(14)/24:1(15Z)); PA(22:6(4Z,7Z,10Z,12E,16Z,19Z)-OH(14)/2:0); PA(22:6(4Z,7Z,10Z,12E,16Z,19Z)-OH(14)/8:0); PA(22:6(4Z,7Z,10Z,12E,16Z,19Z)-OH(14)/a-13:0); PA(22:6(4Z,7Z,10Z,12E,16Z,19Z)-OH(14)/a-15:0); PA(22:6(4Z,7Z,10Z,12E,16Z,19Z)-OH(14)/a-17:0); PA(22:6(4Z,7Z,10Z,12E,16Z,19Z)-OH(14)/a-21:0); PA(22:6(4Z,7Z,10Z,12E,16Z,19Z)-OH(14)/a-25:0); PA(22:6(4Z,7Z,10Z,12E,16Z,19Z)-OH(14)/i-12:0); PA(22:6(4Z,7Z,10Z,12E,16Z,19Z)-OH(14)/i-13:0); PA(22:6(4Z,7Z,10Z,12E,16Z,19Z)-OH(14)/i-14:0); PA(22:6(4Z,7Z,10Z,12E,16Z,19Z)-OH(14)/i-15:0); PA(22:6(4Z,7Z,10Z,12E,16Z,19Z)-OH(14)/i-16:0); PA(22:6(4Z,7Z,10Z,12E,16Z,19Z)-OH(14)/i-17:0); PA(22:6(4Z,7Z,10Z,12E,16Z,19Z)-OH(14)/i-18:0); PA(22:6(4Z,7Z,10Z,12E,16Z,19Z)-OH(14)/i-19:0); PA(22:6(4Z,7Z,10Z,12E,16Z,19Z)-OH(14)/i-20:0); PA(22:6(4Z,7Z,10Z,12E,16Z,19Z)-OH(14)/i-21:0); PA(22:6(4Z,7Z,10Z,12E,16Z,19Z)-OH(14)/i-22:0); PA(22:6(4Z,7Z,10Z,12E,16Z,19Z)-OH(14)/i-24:0); PA(22:6(4Z,7Z,10Z,12E,16Z,19Z)-OH(14)/P-16:0); PA(22:6(4Z,7Z,10Z,13E,15E,19Z)-OH(17)/10:0); PA(22:6(4Z,7Z,10Z,13E,15E,19Z)-OH(17)/12:0); PA(22:6(4Z,7Z,10Z,13E,15E,19Z)-OH(17)/13:0); PA(22:6(4Z,7Z,10Z,13E,15E,19Z)-OH(17)/14:0); PA(22:6(4Z,7Z,10Z,13E,15E,19Z)-OH(17)/14:1(9Z)); PA(22:6(4Z,7Z,10Z,13E,15E,19Z)-OH(17)/15:0); PA(22:6(4Z,7Z,10Z,13E,15E,19Z)-OH(17)/16:0); PA(22:6(4Z,7Z,10Z,13E,15E,19Z)-OH(17)/16:1(9Z)); PA(22:6(4Z,7Z,10Z,13E,15E,19Z)-OH(17)/17:0); PA(22:6(4Z,7Z,10Z,13E,15E,19Z)-OH(17)/18:0); PA(22:6(4Z,7Z,10Z,13E,15E,19Z)-OH(17)/18:1(11Z)); PA(22:6(4Z,7Z,10Z,13E,15E,19Z)-OH(17)/18:1(9Z)); PA(22:6(4Z,7Z,10Z,13E,15E,19Z)-OH(17)/18:2(9Z,11Z)); PA(22:6(4Z,7Z,10Z,13E,15E,19Z)-OH(17)/18:2(9Z,12Z)); PA(22:6(4Z,7Z,10Z,13E,15E,19Z)-OH(17)/18:3(6Z,9Z,12Z)); PA(22:6(4Z,7Z,10Z,13E,15E,19Z)-OH(17)/18:3(9Z,12Z,15Z)); PA(22:6(4Z,7Z,10Z,13E,15E,19Z)-OH(17)/18:4(6Z,9Z,12Z,15Z)); PA(22:6(4Z,7Z,10Z,13E,15E,19Z)-OH(17)/19:0); PA(22:6(4Z,7Z,10Z,13E,15E,19Z)-OH(17)/19:2(10Z,13Z)); PA(22:6(4Z,7Z,10Z,13E,15E,19Z)-OH(17)/20:0); PA(22:6(4Z,7Z,10Z,13E,15E,19Z)-OH(17)/20:1(11Z)); PA(22:6(4Z,7Z,10Z,13E,15E,19Z)-OH(17)/20:2(11Z,14Z)); PA(22:6(4Z,7Z,10Z,13E,15E,19Z)-OH(17)/20:3(5Z,8Z,11Z)); PA(22:6(4Z,7Z,10Z,13E,15E,19Z)-OH(17)/20:3(8Z,11Z,14Z)); PA(22:6(4Z,7Z,10Z,13E,15E,19Z)-OH(17)/20:4(5Z,8Z,11Z,14Z)); PA(22:6(4Z,7Z,10Z,13E,15E,19Z)-OH(17)/20:4(8Z,11Z,14Z,17Z)); PA(22:6(4Z,7Z,10Z,13E,15E,19Z)-OH(17)/20:5(5Z,8Z,11Z,14Z,17Z)); PA(22:6(4Z,7Z,10Z,13E,15E,19Z)-OH(17)/21:0); PA(22:6(4Z,7Z,10Z,13E,15E,19Z)-OH(17)/22:0); PA(22:6(4Z,7Z,10Z,13E,15E,19Z)-OH(17)/22:1(13Z)); PA(22:6(4Z,7Z,10Z,13E,15E,19Z)-OH(17)/22:2(13Z,16Z)); PA(22:6(4Z,7Z,10Z,13E,15E,19Z)-OH(17)/22:4(7Z,10Z,13Z,16Z)); PA(22:6(4Z,7Z,10Z,13E,15E,19Z)-OH(17)/22:5(4Z,7Z,10Z,13Z,16Z)); PA(22:6(4Z,7Z,10Z,13E,15E,19Z)-OH(17)/22:5(7Z,10Z,13Z,16Z,19Z)); PA(22:6(4Z,7Z,10Z,13E,15E,19Z)-OH(17)/22:6(4Z,7Z,10Z,13Z,16Z,19Z)); PA(22:6(4Z,7Z,10Z,13E,15E,19Z)-OH(17)/24:0); PA(22:6(4Z,7Z,10Z,13E,15E,19Z)-OH(17)/24:1(15Z)); PA(22:6(4Z,7Z,10Z,13E,15E,19Z)-OH(17)/2:0); PA(22:6(4Z,7Z,10Z,13E,15E,19Z)-OH(17)/8:0); PA(22:6(4Z,7Z,10Z,13E,15E,19Z)-OH(17)/a-13:0); PA(22:6(4Z,7Z,10Z,13E,15E,19Z)-OH(17)/a-15:0); PA(22:6(4Z,7Z,10Z,13E,15E,19Z)-OH(17)/a-17:0); PA(22:6(4Z,7Z,10Z,13E,15E,19Z)-OH(17)/a-21:0); PA(22:6(4Z,7Z,10Z,13E,15E,19Z)-OH(17)/a-25:0); PA(22:6(4Z,7Z,10Z,13E,15E,19Z)-OH(17)/i-12:0); PA(22:6(4Z,7Z,10Z,13E,15E,19Z)-OH(17)/i-13:0); PA(22:6(4Z,7Z,10Z,13E,15E,19Z)-OH(17)/i-14:0); PA(22:6(4Z,7Z,10Z,13E,15E,19Z)-OH(17)/i-15:0); PA(22:6(4Z,7Z,10Z,13E,15E,19Z)-OH(17)/i-16:0); PA(22:6(4Z,7Z,10Z,13E,15E,19Z)-OH(17)/i-17:0); PA(22:6(4Z,7Z,10Z,13E,15E,19Z)-OH(17)/i-18:0); PA(22:6(4Z,7Z,10Z,13E,15E,19Z)-OH(17)/i-19:0); PA(22:6(4Z,7Z,10Z,13E,15E,19Z)-OH(17)/i-20:0); PA(22:6(4Z,7Z,10Z,13E,15E,19Z)-OH(17)/i-21:0); PA(22:6(4Z,7Z,10Z,13E,15E,19Z)-OH(17)/i-22:0); PA(22:6(4Z,7Z,10Z,13E,15E,19Z)-OH(17)/i-24:0); PA(22:6(4Z,7Z,10Z,13E,15E,19Z)-OH(17)/P-16:0); PA(22:6(4Z,7Z,10Z,13Z,16Z,19Z)/14:0); PA(22:6(4Z,7Z,10Z,13Z,16Z,19Z)/14:1(9Z)); PA(22:6(4Z,7Z,10Z,13Z,16Z,19Z)/15:0); PA(22:6(4Z,7Z,10Z,13Z,16Z,19Z)/16:0); PA(22:6(4Z,7Z,10Z,13Z,16Z,19Z)/16:1(9Z)); PA(22:6(4Z,7Z,10Z,13Z,16Z,19Z)/18:0); PA(22:6(4Z,7Z,10Z,13Z,16Z,19Z)/18:1(11Z)); PA(22:6(4Z,7Z,10Z,13Z,16Z,19Z)/18:1(12Z)-2OH(9,10)); PA(22:6(4Z,7Z,10Z,13Z,16Z,19Z)/18:1(12Z)-O(9S,10R)); PA(22:6(4Z,7Z,10Z,13Z,16Z,19Z)/18:1(9Z)); PA(22:6(4Z,7Z,10Z,13Z,16Z,19Z)/18:1(9Z)-O(12,13)); PA(22:6(4Z,7Z,10Z,13Z,16Z,19Z)/18:2(10E,12Z)+=O(9)); PA(22:6(4Z,7Z,10Z,13Z,16Z,19Z)/18:2(9Z,11E)+=O(13)); PA(22:6(4Z,7Z,10Z,13Z,16Z,19Z)/18:2(9Z,12Z)); PA(22:6(4Z,7Z,10Z,13Z,16Z,19Z)/18:3(10,12,15)-OH(9)); PA(22:6(4Z,7Z,10Z,13Z,16Z,19Z)/18:3(6Z,9Z,12Z)); PA(22:6(4Z,7Z,10Z,13Z,16Z,19Z)/18:3(9,11,15)-OH(13)); PA(22:6(4Z,7Z,10Z,13Z,16Z,19Z)/18:3(9Z,12Z,15Z)); PA(22:6(4Z,7Z,10Z,13Z,16Z,19Z)/18:4(6Z,9Z,12Z,15Z)); PA(22:6(4Z,7Z,10Z,13Z,16Z,19Z)/20:0); PA(22:6(4Z,7Z,10Z,13Z,16Z,19Z)/20:1(11Z)); PA(22:6(4Z,7Z,10Z,13Z,16Z,19Z)/20:2(11Z,14Z)); PA(22:6(4Z,7Z,10Z,13Z,16Z,19Z)/20:3(5Z,11Z,14Z)-O(8,9)); PA(22:6(4Z,7Z,10Z,13Z,16Z,19Z)/20:3(5Z,8Z,11Z)); PA(22:6(4Z,7Z,10Z,13Z,16Z,19Z)/20:3(5Z,8Z,11Z)-O(14R,15S)); PA(22:6(4Z,7Z,10Z,13Z,16Z,19Z)/20:3(5Z,8Z,14Z)-O(11S,12R)); PA(22:6(4Z,7Z,10Z,13Z,16Z,19Z)/20:3(6,8,11)-OH(5)); PA(22:6(4Z,7Z,10Z,13Z,16Z,19Z)/20:3(8Z,11Z,14Z)); PA(22:6(4Z,7Z,10Z,13Z,16Z,19Z)/20:3(8Z,11Z,14Z)-2OH(5,6)); PA(22:6(4Z,7Z,10Z,13Z,16Z,19Z)/20:3(8Z,11Z,14Z)-O(5,6)); PA(22:6(4Z,7Z,10Z,13Z,16Z,19Z)/20:4(5E,8Z,12Z,14Z)-OH(11R)); PA(22:6(4Z,7Z,10Z,13Z,16Z,19Z)/20:4(5Z,7E,11Z,14Z)-OH(9)); PA(22:6(4Z,7Z,10Z,13Z,16Z,19Z)/20:4(5Z,8Z,10E,14Z)-OH(12S)); PA(22:6(4Z,7Z,10Z,13Z,16Z,19Z)/20:4(5Z,8Z,11Z,13E)+=O(15)); PA(22:6(4Z,7Z,10Z,13Z,16Z,19Z)/20:4(5Z,8Z,11Z,13E)-OH(15S)); PA(22:6(4Z,7Z,10Z,13Z,16Z,19Z)/20:4(5Z,8Z,11Z,14Z)); PA(22:6(4Z,7Z,10Z,13Z,16Z,19Z)/20:4(5Z,8Z,11Z,14Z)-OH(16R)); PA(22:6(4Z,7Z,10Z,13Z,16Z,19Z)/20:4(5Z,8Z,11Z,14Z)-OH(17)); PA(22:6(4Z,7Z,10Z,13Z,16Z,19Z)/20:4(5Z,8Z,11Z,14Z)-OH(18R)); PA(22:6(4Z,7Z,10Z,13Z,16Z,19Z)/20:4(5Z,8Z,11Z,14Z)-OH(19S)); PA(22:6(4Z,7Z,10Z,13Z,16Z,19Z)/20:4(5Z,8Z,11Z,14Z)-OH(20)); PA(22:6(4Z,7Z,10Z,13Z,16Z,19Z)/20:4(6E,8Z,11Z,13E)-2OH(5S,15S)); PA(22:6(4Z,7Z,10Z,13Z,16Z,19Z)/20:4(6E,8Z,11Z,14Z)+=O(5)); PA(22:6(4Z,7Z,10Z,13Z,16Z,19Z)/20:4(6E,8Z,11Z,14Z)-OH(5S)); PA(22:6(4Z,7Z,10Z,13Z,16Z,19Z)/20:4(6Z,8E,10E,14Z)-2OH(5S,12R)); PA(22:6(4Z,7Z,10Z,13Z,16Z,19Z)/20:4(7E,9E,11Z,13E)-3OH(5S,6R,15S)); PA(22:6(4Z,7Z,10Z,13Z,16Z,19Z)/20:4(8Z,11Z,14Z,17Z)); PA(22:6(4Z,7Z,10Z,13Z,16Z,19Z)/20:4(8Z,11Z,14Z,17Z)-2OH(5S,6R)); PA(22:6(4Z,7Z,10Z,13Z,16Z,19Z)/20:5(5Z,8Z,10E,14Z,17Z)-OH(12)); PA(22:6(4Z,7Z,10Z,13Z,16Z,19Z)/20:5(5Z,8Z,11Z,14Z,16E)-OH(18)); PA(22:6(4Z,7Z,10Z,13Z,16Z,19Z)/20:5(5Z,8Z,11Z,14Z,16E)-OH(18R)); PA(22:6(4Z,7Z,10Z,13Z,16Z,19Z)/20:5(5Z,8Z,11Z,14Z,17Z)); PA(22:6(4Z,7Z,10Z,13Z,16Z,19Z)/20:5(6E,8Z,11Z,14Z,17Z)-OH(5)); PA(22:6(4Z,7Z,10Z,13Z,16Z,19Z)/20:5(7Z,9Z,11E,13E,17Z)-3OH(5,6,15)); PA(22:6(4Z,7Z,10Z,13Z,16Z,19Z)/22:0); PA(22:6(4Z,7Z,10Z,13Z,16Z,19Z)/22:1(13Z)); PA(22:6(4Z,7Z,10Z,13Z,16Z,19Z)/22:2(13Z,16Z)); PA(22:6(4Z,7Z,10Z,13Z,16Z,19Z)/22:4(7Z,10Z,13Z,16Z)); PA(22:6(4Z,7Z,10Z,13Z,16Z,19Z)/22:5(4Z,7Z,10Z,13Z,16Z)); PA(22:6(4Z,7Z,10Z,13Z,16Z,19Z)/22:5(4Z,7Z,10Z,13Z,19Z)-O(16,17)); PA(22:6(4Z,7Z,10Z,13Z,16Z,19Z)/22:5(7Z,10Z,13Z,16Z,19Z)); PA(22:6(4Z,7Z,10Z,13Z,16Z,19Z)/22:6(4Z,7Z,10Z,12E,16Z,19Z)-OH(14)); PA(22:6(4Z,7Z,10Z,13Z,16Z,19Z)/22:6(4Z,7Z,10Z,13E,15E,19Z)-OH(17)); PA(22:6(4Z,7Z,10Z,13Z,16Z,19Z)/22:6(4Z,7Z,10Z,13Z,16Z,19Z)); PA(22:6(4Z,7Z,10Z,13Z,16Z,19Z)/22:6(4Z,7Z,11E,13Z,15E,19Z)-2OH(10S,17)); PA(22:6(4Z,7Z,10Z,13Z,16Z,19Z)/22:6(4Z,8Z,10Z,13Z,16Z,19Z)-OH(7)); PA(22:6(4Z,7Z,10Z,13Z,16Z,19Z)/22:6(5Z,7Z,10Z,13Z,16Z,19Z)-OH(4)); PA(22:6(4Z,7Z,10Z,13Z,16Z,19Z)/22:6(5Z,8E,10Z,13Z,15E,19Z)-2OH(7S, 17S)); PA(22:6(4Z,7Z,10Z,13Z,16Z,19Z)/24:0); PA(22:6(4Z,7Z,10Z,13Z,16Z,19Z)/24:1(15Z)); PA(22:6(4Z,7Z,10Z,13Z,16Z,19Z)/5-iso PGF2VI); PA(22:6(4Z,7Z,10Z,13Z,16Z,19Z)/6 keto-PGF1alpha); PA(22:6(4Z,7Z,10Z,13Z,16Z,19Z)/LTE4); PA(22:6(4Z,7Z,10Z,13Z,16Z,19Z)/PGD1); PA(22:6(4Z,7Z,10Z,13Z,16Z,19Z)/PGD2); PA(22:6(4Z,7Z,10Z,13Z,16Z,19Z)/PGE1); PA(22:6(4Z,7Z,10Z,13Z,16Z,19Z)/PGE2); PA(22:6(4Z,7Z,10Z,13Z,16Z,19Z)/PGF1alpha); PA(22:6(4Z,7Z,10Z,13Z,16Z,19Z)/PGF2alpha); PA(22:6(4Z,7Z,10Z,13Z,16Z,19Z)/PGJ2); PA(22:6(4Z,7Z,10Z,13Z,16Z,19Z)/TXB2); PA(22:6(4Z,7Z,11E,13Z,15E,19Z)-2OH(10S,17)/10:0); PA(22:6(4Z,7Z,11E,13Z,15E,19Z)-2OH(10S,17)/12:0); PA(22:6(4Z,7Z,11E,13Z,15E,19Z)-2OH(10S,17)/13:0); PA(22:6(4Z,7Z,11E,13Z,15E,19Z)-2OH(10S,17)/14:0); PA(22:6(4Z,7Z,11E,13Z,15E,19Z)-2OH(10S,17)/14:1(9Z)); PA(22:6(4Z,7Z,11E,13Z,15E,19Z)-2OH(10S,17)/15:0); PA(22:6(4Z,7Z,11E,13Z,15E,19Z)-2OH(10S,17)/16:0); PA(22:6(4Z,7Z,11E,13Z,15E,19Z)-2OH(10S,17)/16:1(9Z)); PA(22:6(4Z,7Z,11E,13Z,15E,19Z)-2OH(10S,17)/17:0); PA(22:6(4Z,7Z,11E,13Z,15E,19Z)-2OH(10S,17)/18:0); PA(22:6(4Z,7Z,11E,13Z,15E,19Z)-2OH(10S,17)/18:1(11Z)); PA(22:6(4Z,7Z,11E,13Z,15E,19Z)-2OH(10S,17)/18:1(9Z)); PA(22:6(4Z,7Z,11E,13Z,15E,19Z)-2OH(10S,17)/18:2(9Z,11Z)); PA(22:6(4Z,7Z,11E,13Z,15E,19Z)-2OH(10S,17)/18:2(9Z,12Z)); PA(22:6(4Z,7Z,11E,13Z,15E,19Z)-2OH(10S,17)/18:3(6Z,9Z,12Z)); PA(22:6(4Z,7Z,11E,13Z,15E,19Z)-2OH(10S,17)/18:3(9Z,12Z,15Z)); PA(22:6(4Z,7Z,11E,13Z,15E,19Z)-2OH(10S,17)/18:4(6Z,9Z,12Z,15Z)); PA(22:6(4Z,7Z,11E,13Z,15E,19Z)-2OH(10S,17)/19:0); PA(22:6(4Z,7Z,11E,13Z,15E,19Z)-2OH(10S,17)/19:2(10Z,13Z)); PA(22:6(4Z,7Z,11E,13Z,15E,19Z)-2OH(10S,17)/20:0); PA(22:6(4Z,7Z,11E,13Z,15E,19Z)-2OH(10S,17)/20:1(11Z)); PA(22:6(4Z,7Z,11E,13Z,15E,19Z)-2OH(10S,17)/20:2(11Z,14Z)); PA(22:6(4Z,7Z,11E,13Z,15E,19Z)-2OH(10S,17)/20:3(5Z,8Z,11Z)); PA(22:6(4Z,7Z,11E,13Z,15E,19Z)-2OH(10S,17)/20:3(8Z,11Z,14Z)); PA(22:6(4Z,7Z,11E,13Z,15E,19Z)-2OH(10S,17)/20:4(5Z,8Z,11Z,14Z)); PA(22:6(4Z,7Z,11E,13Z,15E,19Z)-2OH(10S,17)/20:4(8Z,11Z,14Z,17Z)); PA(22:6(4Z,7Z,11E,13Z,15E,19Z)-2OH(10S,17)/20:5(5Z,8Z,11Z,14Z,17Z)); PA(22:6(4Z,7Z,11E,13Z,15E,19Z)-2OH(10S,17)/21:0); PA(22:6(4Z,7Z,11E,13Z,15E,19Z)-2OH(10S,17)/22:0); PA(22:6(4Z,7Z,11E,13Z,15E,19Z)-2OH(10S,17)/22:1(13Z)); PA(22:6(4Z,7Z,11E,13Z,15E,19Z)-2OH(10S,17)/22:2(13Z,16Z)); PA(22:6(4Z,7Z,11E,13Z,15E,19Z)-2OH(10S,17)/22:4(7Z,10Z,13Z,16Z)); PA(22:6(4Z,7Z,11E,13Z,15E,19Z)-2OH(10S,17)/22:5(4Z,7Z,10Z,13Z,16Z)); PA(22:6(4Z,7Z,11E,13Z,15E,19Z)-2OH(10S,17)/22:5(7Z,10Z,13Z,16Z,19Z)); PA(22:6(4Z,7Z,11E,13Z,15E,19Z)-2OH(10S,17)/22:6(4Z,7Z,10Z,13Z,16Z,19Z)); PA(22:6(4Z,7Z,11E,13Z,15E,19Z)-2OH(10S,17)/24:0); PA(22:6(4Z,7Z,11E,13Z,15E,19Z)-2OH(10S,17)/24:1(15Z)); PA(22:6(4Z,7Z,11E,13Z,15E,19Z)-2OH(10S,17)/2:0); PA(22:6(4Z,7Z,11E,13Z,15E,19Z)-2OH(10S,17)/8:0); PA(22:6(4Z,7Z,11E,13Z,15E,19Z)-2OH(10S,17)/a-13:0); PA(22:6(4Z,7Z,11E,13Z,15E,19Z)-2OH(10S,17)/a-15:0); PA(22:6(4Z,7Z,11E,13Z,15E,19Z)-2OH(10S,17)/a-17:0); PA(22:6(4Z,7Z,11E,13Z,15E,19Z)-2OH(10S,17)/a-21:0); PA(22:6(4Z,7Z,11E,13Z,15E,19Z)-2OH(10S,17)/a-25:0); PA(22:6(4Z,7Z,11E,13Z,15E,19Z)-2OH(10S,17)/i-12:0); PA(22:6(4Z,7Z,11E,13Z,15E,19Z)-2OH(10S,17)/i-13:0); PA(22:6(4Z,7Z,11E,13Z,15E,19Z)-2OH(10S,17)/i-14:0); PA(22:6(4Z,7Z,11E,13Z,15E,19Z)-2OH(10S,17)/i-15:0); PA(22:6(4Z,7Z,11E,13Z,15E,19Z)-2OH(10S,17)/i-16:0); PA(22:6(4Z,7Z,11E,13Z,15E,19Z)-2OH(10S,17)/i-17:0); PA(22:6(4Z,7Z,11E,13Z,15E,19Z)-2OH(10S,17)/i-18:0); PA(22:6(4Z,7Z,11E,13Z,15E,19Z)-2OH(10S,17)/i-19:0); PA(22:6(4Z,7Z,11E,13Z,15E,19Z)-2OH(10S,17)/i-20:0); PA(22:6(4Z,7Z,11E,13Z,15E,19Z)-2OH(10S,17)/i-21:0); PA(22:6(4Z,7Z,11E,13Z,15E,19Z)-2OH(10S,17)/i-22:0); PA(22:6(4Z,7Z,11E,13Z,15E,19Z)-2OH(10S,17)/i-24:0); PA(22:6(4Z,7Z,11E,13Z,15E,19Z)-2OH(10S,17)/P-16:0); PA(22:6(4Z,8Z,10Z,13Z,16Z,19Z)-OH(7)/10:0); PA(22:6(4Z,8Z,10Z,13Z,16Z,19Z)-OH(7)/12:0); PA(22:6(4Z,8Z,10Z,13Z,16Z,19Z)-OH(7)/13:0); PA(22:6(4Z,8Z,10Z,13Z,16Z,19Z)-OH(7)/14:0); PA(22:6(4Z,8Z,10Z,13Z,16Z,19Z)-OH(7)/14:1(9Z)); PA(22:6(4Z,8Z,10Z,13Z,16Z,19Z)-OH(7)/15:0); PA(22:6(4Z,8Z,10Z,13Z,16Z,19Z)-OH(7)/16:0); PA(22:6(4Z,8Z,10Z,13Z,16Z,19Z)-OH(7)/16:1(9Z)); PA(22:6(4Z,8Z,10Z,13Z,16Z,19Z)-OH(7)/17:0); PA(22:6(4Z,8Z,10Z,13Z,16Z,19Z)-OH(7)/18:0); PA(22:6(4Z,8Z,10Z,13Z,16Z,19Z)-OH(7)/18:1(11Z)); PA(22:6(4Z,8Z,10Z,13Z,16Z,19Z)-OH(7)/18:1(9Z)); PA(22:6(4Z,8Z,10Z,13Z,16Z,19Z)-OH(7)/18:2(9Z,11Z)); PA(22:6(4Z,8Z,10Z,13Z,16Z,19Z)-OH(7)/18:2(9Z,12Z)); PA(22:6(4Z,8Z,10Z,13Z,16Z,19Z)-OH(7)/18:3(6Z,9Z,12Z)); PA(22:6(4Z,8Z,10Z,13Z,16Z,19Z)-OH(7)/18:3(9Z,12Z,15Z)); PA(22:6(4Z,8Z,10Z,13Z,16Z,19Z)-OH(7)/18:4(6Z,9Z,12Z,15Z)); PA(22:6(4Z,8Z,10Z,13Z,16Z,19Z)-OH(7)/19:0); PA(22:6(4Z,8Z,10Z,13Z,16Z,19Z)-OH(7)/19:2(10Z,13Z)); PA(22:6(4Z,8Z,10Z,13Z,16Z,19Z)-OH(7)/20:0); PA(22:6(4Z,8Z,10Z,13Z,16Z,19Z)-OH(7)/20:1(11Z)); PA(22:6(4Z,8Z,10Z,13Z,16Z,19Z)-OH(7)/20:2(11Z,14Z)); PA(22:6(4Z,8Z,10Z,13Z,16Z,19Z)-OH(7)/20:3(5Z,8Z,11Z)); PA(22:6(4Z,8Z,10Z,13Z,16Z,19Z)-OH(7)/20:3(8Z,11Z,14Z)); PA(22:6(4Z,8Z,10Z,13Z,16Z,19Z)-OH(7)/20:4(5Z,8Z,11Z,14Z)); PA(22:6(4Z,8Z,10Z,13Z,16Z,19Z)-OH(7)/20:4(8Z,11Z,14Z,17Z)); PA(22:6(4Z,8Z,10Z,13Z,16Z,19Z)-OH(7)/20:5(5Z,8Z,11Z,14Z,17Z)); PA(22:6(4Z,8Z,10Z,13Z,16Z,19Z)-OH(7)/21:0); PA(22:6(4Z,8Z,10Z,13Z,16Z,19Z)-OH(7)/22:0); PA(22:6(4Z,8Z,10Z,13Z,16Z,19Z)-OH(7)/22:1(13Z)); PA(22:6(4Z,8Z,10Z,13Z,16Z,19Z)-OH(7)/22:2(13Z,16Z)); PA(22:6(4Z,8Z,10Z,13Z,16Z,19Z)-OH(7)/22:4(7Z,10Z,13Z,16Z)); PA(22:6(4Z,8Z,10Z,13Z,16Z,19Z)-OH(7)/22:5(4Z,7Z,10Z,13Z,16Z)); PA(22:6(4Z,8Z,10Z,13Z,16Z,19Z)-OH(7)/22:5(7Z,10Z,13Z,16Z,19Z)); PA(22:6(4Z,8Z,10Z,13Z,16Z,19Z)-OH(7)/22:6(4Z,7Z,10Z,13Z,16Z,19Z)); PA(22:6(4Z,8Z,10Z,13Z,16Z,19Z)-OH(7)/24:0); PA(22:6(4Z,8Z,10Z,13Z,16Z,19Z)-OH(7)/24:1(15Z)); PA(22:6(4Z,8Z,10Z,13Z,16Z,19Z)-OH(7)/2:0); PA(22:6(4Z,8Z,10Z,13Z,16Z,19Z)-OH(7)/8:0); PA(22:6(4Z,8Z,10Z,13Z,16Z,19Z)-OH(7)/a-13:0); PA(22:6(4Z,8Z,10Z,13Z,16Z,19Z)-OH(7)/a-15:0); PA(22:6(4Z,8Z,10Z,13Z,16Z,19Z)-OH(7)/a-17:0); PA(22:6(4Z,8Z,10Z,13Z,16Z,19Z)-OH(7)/a-21:0); PA(22:6(4Z,8Z,10Z,13Z,16Z,19Z)-OH(7)/a-25:0); PA(22:6(4Z,8Z,10Z,13Z,16Z,19Z)-OH(7)/i-12:0); PA(22:6(4Z,8Z,10Z,13Z,16Z,19Z)-OH(7)/i-13:0); PA(22:6(4Z,8Z,10Z,13Z,16Z,19Z)-OH(7)/i-14:0); PA(22:6(4Z,8Z,10Z,13Z,16Z,19Z)-OH(7)/i-15:0); PA(22:6(4Z,8Z,10Z,13Z,16Z,19Z)-OH(7)/i-16:0); PA(22:6(4Z,8Z,10Z,13Z,16Z,19Z)-OH(7)/i-17:0); PA(22:6(4Z,8Z,10Z,13Z,16Z,19Z)-OH(7)/i-18:0); PA(22:6(4Z,8Z,10Z,13Z,16Z,19Z)-OH(7)/i-19:0); PA(22:6(4Z,8Z,10Z,13Z,16Z,19Z)-OH(7)/i-20:0); PA(22:6(4Z,8Z,10Z,13Z,16Z,19Z)-OH(7)/i-21:0); PA(22:6(4Z,8Z,10Z,13Z,16Z,19Z)-OH(7)/i-22:0); PA(22:6(4Z,8Z,10Z,13Z,16Z,19Z)-OH(7)/i-24:0); PA(22:6(4Z,8Z,10Z,13Z,16Z,19Z)-OH(7)/P-16:0); PA(22:6(5Z,7Z,10Z,13Z,16Z,19Z)-OH(4)/10:0); PA(22:6(5Z,7Z,10Z,13Z,16Z,19Z)-OH(4)/12:0); PA(22:6(5Z,7Z,10Z,13Z,16Z,19Z)-OH(4)/13:0); PA(22:6(5Z,7Z,10Z,13Z,16Z,19Z)-OH(4)/14:0); PA(22:6(5Z,7Z,10Z,13Z,16Z,19Z)-OH(4)/14:1(9Z)); PA(22:6(5Z,7Z,10Z,13Z,16Z,19Z)-OH(4)/15:0); PA(22:6(5Z,7Z,10Z,13Z,16Z,19Z)-OH(4)/16:0); PA(22:6(5Z,7Z,10Z,13Z,16Z,19Z)-OH(4)/16:1(9Z)); PA(22:6(5Z,7Z,10Z,13Z,16Z,19Z)-OH(4)/17:0); PA(22:6(5Z,7Z,10Z,13Z,16Z,19Z)-OH(4)/18:0); PA(22:6(5Z,7Z,10Z,13Z,16Z,19Z)-OH(4)/18:1(11Z)); PA(22:6(5Z,7Z,10Z,13Z,16Z,19Z)-OH(4)/18:1(9Z)); PA(22:6(5Z,7Z,10Z,13Z,16Z,19Z)-OH(4)/18:2(9Z,11Z)); PA(22:6(5Z,7Z,10Z,13Z,16Z,19Z)-OH(4)/18:2(9Z,12Z)); PA(22:6(5Z,7Z,10Z,13Z,16Z,19Z)-OH(4)/18:3(6Z,9Z,12Z)); PA(22:6(5Z,7Z,10Z,13Z,16Z,19Z)-OH(4)/18:3(9Z,12Z,15Z)); PA(22:6(5Z,7Z,10Z,13Z,16Z,19Z)-OH(4)/18:4(6Z,9Z,12Z,15Z)); PA(22:6(5Z,7Z,10Z,13Z,16Z,19Z)-OH(4)/19:0); PA(22:6(5Z,7Z,10Z,13Z,16Z,19Z)-OH(4)/19:2(10Z,13Z)); PA(22:6(5Z,7Z,10Z,13Z,16Z,19Z)-OH(4)/20:0); PA(22:6(5Z,7Z,10Z,13Z,16Z,19Z)-OH(4)/20:1(11Z)); PA(22:6(5Z,7Z,10Z,13Z,16Z,19Z)-OH(4)/20:2(11Z,14Z)); PA(22:6(5Z,7Z,10Z,13Z,16Z,19Z)-OH(4)/20:3(5Z,8Z,11Z)); PA(22:6(5Z,7Z,10Z,13Z,16Z,19Z)-OH(4)/20:3(8Z,11Z,14Z)); PA(22:6(5Z,7Z,10Z,13Z,16Z,19Z)-OH(4)/20:4(5Z,8Z,11Z,14Z)); PA(22:6(5Z,7Z,10Z,13Z,16Z,19Z)-OH(4)/20:4(8Z,11Z,14Z,17Z)); PA(22:6(5Z,7Z,10Z,13Z,16Z,19Z)-OH(4)/20:5(5Z,8Z,11Z,14Z,17Z)); PA(22:6(5Z,7Z,10Z,13Z,16Z,19Z)-OH(4)/21:0); PA(22:6(5Z,7Z,10Z,13Z,16Z,19Z)-OH(4)/22:0); PA(22:6(5Z,7Z,10Z,13Z,16Z,19Z)-OH(4)/22:1(13Z)); PA(22:6(5Z,7Z,10Z,13Z,16Z,19Z)-OH(4)/22:2(13Z,16Z)); PA(22:6(5Z,7Z,10Z,13Z,16Z,19Z)-OH(4)/22:4(7Z,10Z,13Z,16Z)); PA(22:6(5Z,7Z,10Z,13Z,16Z,19Z)-OH(4)/22:5(4Z,7Z,10Z,13Z,16Z)); PA(22:6(5Z,7Z,10Z,13Z,16Z,19Z)-OH(4)/22:5(7Z,10Z,13Z,16Z,19Z)); PA(22:6(5Z,7Z,10Z,13Z,16Z,19Z)-OH(4)/22:6(4Z,7Z,10Z,13Z,16Z,19Z)); PA(22:6(5Z,7Z,10Z,13Z,16Z,19Z)-OH(4)/24:0); PA(22:6(5Z,7Z,10Z,13Z,16Z,19Z)-OH(4)/24:1(15Z)); PA(22:6(5Z,7Z,10Z,13Z,16Z,19Z)-OH(4)/8:0); PA(22:6(5Z,7Z,10Z,13Z,16Z,19Z)-OH(4)/a-13:0); PA(22:6(5Z,7Z,10Z,13Z,16Z,19Z)-OH(4)/a-15:0); PA(22:6(5Z,7Z,10Z,13Z,16Z,19Z)-OH(4)/a-17:0); PA(22:6(5Z,7Z,10Z,13Z,16Z,19Z)-OH(4)/a-21:0); PA(22:6(5Z,7Z,10Z,13Z,16Z,19Z)-OH(4)/a-25:0); PA(22:6(5Z,7Z,10Z,13Z,16Z,19Z)-OH(4)/i-12:0); PA(22:6(5Z,7Z,10Z,13Z,16Z,19Z)-OH(4)/i-13:0); PA(22:6(5Z,7Z,10Z,13Z,16Z,19Z)-OH(4)/i-14:0); PA(22:6(5Z,7Z,10Z,13Z,16Z,19Z)-OH(4)/i-15:0); PA(22:6(5Z,7Z,10Z,13Z,16Z,19Z)-OH(4)/i-16:0); PA(22:6(5Z,7Z,10Z,13Z,16Z,19Z)-OH(4)/i-17:0); PA(22:6(5Z,7Z,10Z,13Z,16Z,19Z)-OH(4)/i-18:0); PA(22:6(5Z,7Z,10Z,13Z,16Z,19Z)-OH(4)/i-19:0); PA(22:6(5Z,7Z,10Z,13Z,16Z,19Z)-OH(4)/i-20:0); PA(22:6(5Z,7Z,10Z,13Z,16Z,19Z)-OH(4)/i-21:0); PA(22:6(5Z,7Z,10Z,13Z,16Z,19Z)-OH(4)/i-22:0); PA(22:6(5Z,7Z,10Z,13Z,16Z,19Z)-OH(4)/i-24:0); PA(22:6(5Z,7Z,10Z,13Z,16Z,19Z)-OH(4)/P-16:0); PA(22:6(5Z,8E,10Z,13Z,15E,19Z)-2OH(7S, 17S)/10:0); PA(22:6(5Z,8E,10Z,13Z,15E,19Z)-2OH(7S, 17S)/12:0); PA(22:6(5Z,8E,10Z,13Z,15E,19Z)-2OH(7S, 17S)/13:0); PA(22:6(5Z,8E,10Z,13Z,15E,19Z)-2OH(7S, 17S)/14:0); PA(22:6(5Z,8E,10Z,13Z,15E,19Z)-2OH(7S, 17S)/14:1(9Z)); PA(22:6(5Z,8E,10Z,13Z,15E,19Z)-2OH(7S, 17S)/15:0); PA(22:6(5Z,8E,10Z,13Z,15E,19Z)-2OH(7S, 17S)/16:0); PA(22:6(5Z,8E,10Z,13Z,15E,19Z)-2OH(7S, 17S)/16:1(9Z)); PA(22:6(5Z,8E,10Z,13Z,15E,19Z)-2OH(7S, 17S)/17:0); PA(22:6(5Z,8E,10Z,13Z,15E,19Z)-2OH(7S, 17S)/18:0); PA(22:6(5Z,8E,10Z,13Z,15E,19Z)-2OH(7S, 17S)/18:1(11Z)); PA(22:6(5Z,8E,10Z,13Z,15E,19Z)-2OH(7S, 17S)/18:1(9Z)); PA(22:6(5Z,8E,10Z,13Z,15E,19Z)-2OH(7S, 17S)/18:2(9Z,11Z)); PA(22:6(5Z,8E,10Z,13Z,15E,19Z)-2OH(7S, 17S)/18:2(9Z,12Z)); PA(22:6(5Z,8E,10Z,13Z,15E,19Z)-2OH(7S, 17S)/18:3(6Z,9Z,12Z)); PA(22:6(5Z,8E,10Z,13Z,15E,19Z)-2OH(7S, 17S)/18:3(9Z,12Z,15Z)); PA(22:6(5Z,8E,10Z,13Z,15E,19Z)-2OH(7S, 17S)/18:4(6Z,9Z,12Z,15Z)); PA(22:6(5Z,8E,10Z,13Z,15E,19Z)-2OH(7S, 17S)/19:0); PA(22:6(5Z,8E,10Z,13Z,15E,19Z)-2OH(7S, 17S)/19:2(10Z,13Z)); PA(22:6(5Z,8E,10Z,13Z,15E,19Z)-2OH(7S, 17S)/20:0); PA(22:6(5Z,8E,10Z,13Z,15E,19Z)-2OH(7S, 17S)/20:1(11Z)); PA(22:6(5Z,8E,10Z,13Z,15E,19Z)-2OH(7S, 17S)/20:2(11Z,14Z)); PA(22:6(5Z,8E,10Z,13Z,15E,19Z)-2OH(7S, 17S)/20:3(5Z,8Z,11Z)); PA(22:6(5Z,8E,10Z,13Z,15E,19Z)-2OH(7S, 17S)/20:3(8Z,11Z,14Z)); PA(22:6(5Z,8E,10Z,13Z,15E,19Z)-2OH(7S, 17S)/20:4(5Z,8Z,11Z,14Z)); PA(22:6(5Z,8E,10Z,13Z,15E,19Z)-2OH(7S, 17S)/20:4(8Z,11Z,14Z,17Z)); PA(22:6(5Z,8E,10Z,13Z,15E,19Z)-2OH(7S, 17S)/20:5(5Z,8Z,11Z,14Z,17Z)); PA(22:6(5Z,8E,10Z,13Z,15E,19Z)-2OH(7S, 17S)/21:0); PA(22:6(5Z,8E,10Z,13Z,15E,19Z)-2OH(7S, 17S)/22:0); PA(22:6(5Z,8E,10Z,13Z,15E,19Z)-2OH(7S, 17S)/22:1(13Z)); PA(22:6(5Z,8E,10Z,13Z,15E,19Z)-2OH(7S, 17S)/22:2(13Z,16Z)); PA(22:6(5Z,8E,10Z,13Z,15E,19Z)-2OH(7S, 17S)/22:4(7Z,10Z,13Z,16Z)); PA(22:6(5Z,8E,10Z,13Z,15E,19Z)-2OH(7S, 17S)/22:5(4Z,7Z,10Z,13Z,16Z)); PA(22:6(5Z,8E,10Z,13Z,15E,19Z)-2OH(7S, 17S)/22:5(7Z,10Z,13Z,16Z,19Z)); PA(22:6(5Z,8E,10Z,13Z,15E,19Z)-2OH(7S, 17S)/22:6(4Z,7Z,10Z,13Z,16Z,19Z)); PA(22:6(5Z,8E,10Z,13Z,15E,19Z)-2OH(7S, 17S)/24:0); PA(22:6(5Z,8E,10Z,13Z,15E,19Z)-2OH(7S, 17S)/24:1(15Z)); PA(22:6(5Z,8E,10Z,13Z,15E,19Z)-2OH(7S, 17S)/2:0); PA(22:6(5Z,8E,10Z,13Z,15E,19Z)-2OH(7S, 17S)/8:0); PA(22:6(5Z,8E,10Z,13Z,15E,19Z)-2OH(7S, 17S)/a-13:0); PA(22:6(5Z,8E,10Z,13Z,15E,19Z)-2OH(7S, 17S)/a-15:0); PA(22:6(5Z,8E,10Z,13Z,15E,19Z)-2OH(7S, 17S)/a-17:0); PA(22:6(5Z,8E,10Z,13Z,15E,19Z)-2OH(7S, 17S)/a-21:0); PA(22:6(5Z,8E,10Z,13Z,15E,19Z)-2OH(7S, 17S)/a-25:0); PA(22:6(5Z,8E,10Z,13Z,15E,19Z)-2OH(7S, 17S)/i-12:0); PA(22:6(5Z,8E,10Z,13Z,15E,19Z)-2OH(7S, 17S)/i-13:0); PA(22:6(5Z,8E,10Z,13Z,15E,19Z)-2OH(7S, 17S)/i-14:0); PA(22:6(5Z,8E,10Z,13Z,15E,19Z)-2OH(7S, 17S)/i-15:0); PA(22:6(5Z,8E,10Z,13Z,15E,19Z)-2OH(7S, 17S)/i-16:0); PA(22:6(5Z,8E,10Z,13Z,15E,19Z)-2OH(7S, 17S)/i-17:0); PA(22:6(5Z,8E,10Z,13Z,15E,19Z)-2OH(7S, 17S)/i-18:0); PA(22:6(5Z,8E,10Z,13Z,15E,19Z)-2OH(7S, 17S)/i-19:0); PA(22:6(5Z,8E,10Z,13Z,15E,19Z)-2OH(7S, 17S)/i-20:0); PA(22:6(5Z,8E,10Z,13Z,15E,19Z)-2OH(7S, 17S)/i-21:0); PA(22:6(5Z,8E,10Z,13Z,15E,19Z)-2OH(7S, 17S)/i-22:0); PA(22:6(5Z,8E,10Z,13Z,15E,19Z)-2OH(7S, 17S)/i-24:0); PA(22:6(5Z,8E,10Z,13Z,15E,19Z)-2OH(7S, 17S)/P-16:0); PA(24:0/14:0); PA(24:0/14:1(9Z)); PA(24:0/15:0); PA(24:0/16:0); PA(24:0/16:1(9Z)); PA(24:0/18:0); PA(24:0/18:1(11Z)); PA(24:0/18:1(12Z)-2OH(9,10)); PA(24:0/18:1(12Z)-O(9S,10R)); PA(24:0/18:1(9Z)); PA(24:0/18:1(9Z)-O(12,13)); PA(24:0/18:2(10E,12Z)+=O(9)); PA(24:0/18:2(9Z,11E)+=O(13)); PA(24:0/18:2(9Z,12Z)); PA(24:0/18:3(10,12,15)-OH(9)); PA(24:0/18:3(6Z,9Z,12Z)); PA(24:0/18:3(9,11,15)-OH(13)); PA(24:0/18:3(9Z,12Z,15Z)); PA(24:0/18:4(6Z,9Z,12Z,15Z)); PA(24:0/20:0); PA(24:0/20:1(11Z)); PA(24:0/20:2(11Z,14Z)); PA(24:0/20:3(5Z,11Z,14Z)-O(8,9)); PA(24:0/20:3(5Z,8Z,11Z)); PA(24:0/20:3(5Z,8Z,11Z)-O(14R,15S)); PA(24:0/20:3(5Z,8Z,14Z)-O(11S,12R)); PA(24:0/20:3(6,8,11)-OH(5))

Protein: Arf-GAP with GTPase, ANK repeat and PH domain-containing protein 2 (gene AGAP2, UniProt Q99490, HMDBP01603, locus 12q14.1); also called AGAP-2, Centaurin-gamma-1, Cnt-g1, GGAP2, GTP-binding and GTPase-activating protein 2, PIKE, Phosphatidylinositol-3-kinase enhancer (part 9 of 11)